N-Glycan biosynthesis in Bacillus amyloliquefaciens TA208
Subsystem of Path2Models BMID000000140273, a genome-scale metabolic model of Bacillus amyloliquefaciens TA208. It holds 1 reaction and 1 gene.
The model assigns no subsystems; reactions are grouped by the KEGG pathway of their KEGG reaction, so a group may be only a fragment of its pathway. Arrows are two-way because the pipeline did not curate directions.

1. GDPmannose:dolichyl-phosphate O-beta-D-mannosyltransferase, EC 2.4.1.83
   H(+) + GDP-alpha-D-mannose + Dolichyl phosphate <=> Dolichyl phosphate D-mannose + GDP(2-)  (intracellular)
   Genes: BAMTA208_10690